One subsystem of Lactobacillus reuteri MM2-3 (opencobra/cobratoolbox), a genome-scale metabolic model of Limosilactobacillus reuteri MM2-3: 5 reactions and 2 genes.

1. Alpha-galactosidase (EC 3.2.1.22)
   H2O + mannotriose (beta-1,4) <-> D-Galactose + Melibiose  (cytosol)
   Genes: 585517.3.peg.824

2. a-galactosidase (stachyose)
   H2O + Stachyose <-> D-Galactose + Raffinose  (cytosol)
   Genes: 585517.3.peg.824

3. Raffinose galactohydrolase, EC 3.2.1, 3.2.1.22
   H2O + Raffinose -> D-Galactose + Sucrose  (cytosol)
   Genes: 585517.3.peg.824

4. sucrose hydrolyzing enzyme, EC 2.4.1.10, 2.4.1.4, 2.4.1.9
   H2O + Sucrose -> D-Fructose + D-glucose  (cytosol)
   Genes: 585517.3.peg.489

5. a-galactosidase (melibiose), EC 3.2.1.22
   H2O + Melibiose -> D-Galactose + D-glucose  (cytosol)
   Genes: 585517.3.peg.824

Genes: 585517.3.peg.824, 585517.3.peg.489

Subsystem: Plant polysaccharide degradation